unknown_taxon_SEED_model (freiburgermsu/CommScores): Starch and sucrose metabolism
Organism: an organism or community that the file does not name
12 reactions and 19 genes.
The model file names no subsystems; reactions are grouped by the subsystem or pathway that their identifiers have in BiGG, VMH, KEGG or MetaCyc, so a group may be only a fragment of its pathway.

reaction | equation | compartment | EC | gene rule | PMID
rxn00695_c0: ATP alpha D glucose 1 phosphate adenylyltransferase | ATP + Glucose-1-phosphate → PPi + ADPglucose | cytosol | 2.7.7.27 | EL_S16_assembly.RAST.CDS.3154 or EL_S16_assembly.RAST.CDS.3154_mRNA | -
rxn02004_c0: Trehalose-6-phosphate phosphohydrolase | H2O + Trehalose 6-phosphate → Phosphate + TRHL | cytosol | 3.1.3.12 | EL_S16_assembly.RAST.CDS.17 or EL_S16_assembly.RAST.CDS.17_mRNA | -
rxn00007_c0: alpha,alpha-Trehalose glucohydrolase | H2O + TRHL ⇌ 2 D-Glucose | cytosol | 3.2.1.28 | (EL_S16_assembly.RAST.CDS.3181 or EL_S16_assembly.RAST.CDS.809) or EL_S16_assembly.RAST.CDS.3181 or EL_S16_assembly.RAST.CDS.809 | -
rxn08127_c0: Amylomaltase (maltotetraose) | Maltose + Maltotetraose ⇌ D-Glucose + Maltopentaose | cytosol | 2.4.1.25, 2.4.1.8, 3.2.1.20 | EL_S16_assembly.RAST.CDS.3140 or EL_S16_assembly.RAST.CDS.3140_mRNA | -
rxn08128_c0: Amylomaltase (maltopentaose) | Maltose + Maltopentaose ⇌ D-Glucose + Maltohexaose | cytosol | 2.4.1.25, 2.4.1.8, 3.2.1.20 | EL_S16_assembly.RAST.CDS.3140 or EL_S16_assembly.RAST.CDS.3140_mRNA | -
rxn00606_c0: alpha,alpha-Trehalose-6-phosphate phosphoglucohydrolase | H2O + Trehalose 6-phosphate ⇌ D-Glucose + D-glucose-6-phosphate | cytosol | 3.2.1.122, 3.2.1.93 | EL_S16_assembly.RAST.CDS.983 or EL_S16_assembly.RAST.CDS.983_mRNA | -
rxn08126_c0: Amylomaltase (maltotriose) | Maltose + Amylotriose ⇌ D-Glucose + Maltotetraose | cytosol | 2.4.1.25, 2.4.1.8, 3.2.1.20 | EL_S16_assembly.RAST.CDS.3140 or EL_S16_assembly.RAST.CDS.3140_mRNA | -
rxn05746_c0: Maltodextrin glucosidase (maltotriose) | H2O + Amylotriose ⇌ D-Glucose + Maltose | cytosol | 2.4.1.8, 3.2.1.20 | EL_S16_assembly.RAST.CDS.2794 or EL_S16_assembly.RAST.CDS.2794_mRNA | -
rxn00022_c0: maltose glucohydrolase | H2O + Maltose → 2 D-Glucose | cytosol | 3.2.1.20 | EL_S16_assembly.RAST.CDS.2794 or EL_S16_assembly.RAST.CDS.2794_mRNA | -
rxn01967_c0: beta-D-Glucose 1-phosphate 1,6-phosphomutase | beta-D-Glucose 1-phosphate ⇌ beta-D-Glucose 6-phosphate | cytosol | 5.4.2.6 | EL_S16_assembly.RAST.CDS.938 or EL_S16_assembly.RAST.CDS.938_mRNA | -
rxn00607_c0: Maltose-6'-phosphate 6-phosphoglucohydrolase | H2O + maltose-6-phosphate → D-Glucose + D-glucose-6-phosphate | cytosol | 3.2.1.122 | EL_S16_assembly.RAST.CDS.2330 or EL_S16_assembly.RAST.CDS.2330_mRNA or EL_S16_assembly.RAST.CDS.2331 or EL_S16_assembly.RAST.CDS.2331_mRNA | -
rxn00222_c0: cellobiose glucohydrolase | H2O + CELB → 2 D-Glucose | cytosol | 3.2.1.21, 3.2.1.74 | EL_S16_assembly.RAST.CDS.3014 | -